. (ModelSEED/MicrobiomeNotebooks): Benzoate degradation
Organism: Bacteroides thetaiotaomicron
5 reactions and 1 gene.
The model file names no subsystems; reactions are grouped by the subsystem or pathway that their identifiers have in BiGG, VMH, KEGG or MetaCyc, so a group may be only a fragment of its pathway.

1. 4-Carboxymuconolactone carboxy-lyase (rxn02483_c0), EC 4.1.1.44
   H+ + 4-Carboxymuconolactone → CO2 + 3-oxoadipate-enol-lactone  (cytosol)
   Genes: DOAHDM_21140

2. dicarboxylate 3oxoacyl-coa thiolase (c7:0) (rxn03866_c0), EC 2.3.1.-
   Acetyl-CoA + Glutaryl-CoA → CoA + 3-Ketopimelyl-CoA  (cytosol)

3. 3-hydroxypimeloyl-CoA:NAD+ oxidoreductase (rxn03617_c0), EC 1.1.1.259
   3-Ketopimelyl-CoA + NADH + H+ → 3-Hydroxypimelyl-CoA + NAD  (cytosol)

4. dicarboxylate enoyl-coa hydratase (c7:0) (rxn03880_c0), EC 4.2.1.-
   3-Hydroxypimelyl-CoA → 6-Carboxyhex-2-enoyl-CoA + H2O  (cytosol)

5. pimeloyl-CoA:NAD+ oxidoreductase (rxn03622_c0), EC 1.3.1.62
   NADH + 6-Carboxyhex-2-enoyl-CoA → NAD + Pimeloyl-CoA  (cytosol)